# Cardiolipin Biosynthesis CL(18:2(9Z,12Z)/18:3(6Z,9Z,12Z)/20:3(5Z,8Z,11Z)/20:5(5Z,8Z,11Z,14Z,17Z)) (SMP0085322, PW086340)

Organism: Caenorhabditis elegans
Category: Metabolite Pathway / Metabolic

## Steps
1. NADH + Dihydroxyacetone phosphate + Hydrogen Ion => NAD + Glycerol 3-phosphate; enzyme: Glycerol-3-phosphate dehydrogenase [NAD(+)], cytoplasmic (gpdh-2)
2. Linoleoyl-CoA + Glycerol 3-phosphate => Coenzyme A + LPA(18:2(9Z,12Z)/0:0); enzyme: Probable glycerol-3-phosphate acyltransferase, mitochondrial (acl-6)
3. LPA(18:2(9Z,12Z)/0:0) + gamma-Linolenoyl-CoA => Coenzyme A + PA(18:2(9Z,12Z)/18:3(6Z,9Z,12Z)); enzyme: Putative 1-acyl-sn-glycerol-3-phosphate acyltransferase acl-1 (acl-1)
4. Transport: PA(18:2(9Z,12Z)/18:3(6Z,9Z,12Z)) [Mitochondrial Outer Membrane] => PA(18:2(9Z,12Z)/18:3(6Z,9Z,12Z)) [Mitochondrial Inner Membrane]
5. PA(18:2(9Z,12Z)/18:3(6Z,9Z,12Z)) + Cytidine triphosphate => CDP-DG(18:2(9Z,12Z)/18:3(6Z,9Z,12Z)) + Pyrophosphate; enzyme: Phosphatidate cytidylyltransferase (cdgs-1); EC 2.7.7.41
6. CDP-DG(18:2(9Z,12Z)/18:3(6Z,9Z,12Z)) + Glycerol 3-phosphate => Cytidine monophosphate + PGP(18:2(9Z,12Z)/18:3(6Z,9Z,12Z)); enzyme: CDP-diacylglycerol--glycerol-3-phosphate 3-phosphatidyltransferase (pgs-1); EC 2.7.8.5
7. Water + PGP(18:2(9Z,12Z)/18:3(6Z,9Z,12Z)) => Phosphate + PG(18:2(9Z,12Z)/18:3(6Z,9Z,12Z)); enzyme: Uncharacterized protein (F13D11.3)
8. CDP-DG(20:3(5Z,8Z,11Z)/20:5(5Z,8Z,11Z,14Z,17Z)) + PG(18:2(9Z,12Z)/18:3(6Z,9Z,12Z)) => Cytidine monophosphate + CL(18:2(9Z,12Z)/18:3(6Z,9Z,12Z)/20:3(5Z,8Z,11Z)/20:5(5Z,8Z,11Z,14Z,17Z)); enzyme: Probable cardiolipin synthase (CMP-forming) (crls-1)

## Linked pathways
Glycolysis via Dihydroxyacetone phosphate

## Proteins
Probable glycerol-3-phosphate dehydrogenase 2 (gpdh-2, P34517); Probable cardiolipin synthase (CMP-forming) (crls-1, O01916); Uncharacterized protein (F13D11.3, Q19388); CDP-diacylglycerol--glycerol-3-phosphate 3-phosphatidyltransferase (pgs-1, Q9BL79); Phosphatidate cytidylyltransferase (cdgs-1, P53439); Putative 1-acyl-sn-glycerol-3-phosphate acyltransferase acl-1 (acl-1, Q93841); Probable glycerol-3-phosphate acyltransferase, mitochondrial (acl-6, Q22949)

## Metabolites
CDP-DG(18:2(9Z,12Z)/18:3(6Z,9Z,12Z)); CDP-DG(20:3(5Z,8Z,11Z)/20:5(5Z,8Z,11Z,14Z,17Z)); CL(18:2(9Z,12Z)/18:3(6Z,9Z,12Z)/20:3(5Z,8Z,11Z)/20:5(5Z,8Z,11Z,14Z,17Z)); Coenzyme A; Cytidine monophosphate; Cytidine triphosphate; Dihydroxyacetone phosphate; Glycerol 3-phosphate; Hydrogen Ion; LPA(18:2(9Z,12Z)/0:0); Linoleoyl-CoA; NAD; NADH; PA(18:2(9Z,12Z)/18:3(6Z,9Z,12Z)); PG(18:2(9Z,12Z)/18:3(6Z,9Z,12Z)); PGP(18:2(9Z,12Z)/18:3(6Z,9Z,12Z)); Phosphate; Pyrophosphate; Water; gamma-Linolenoyl-CoA

## Summary
Cardiolipin (CL) is an important component of the inner mitochondrial membrane where it constitutes about 20% of the total lipid composition. It is essential for the optimal function of numerous enzymes that are involved in mitochondrial energy metabolism (Wikipedia). Cardiolipin biosynthesis occurs mainly in the mitochondria, but there also exists an alternative synthesis route for CDP-diacylglycerol that takes place in the endoplasmic reticulum. This second route may supplement this pathway. All membrane-localized enzymes are coloured dark green in the image. First, dihydroxyacetone phosphate (or glycerone phosphate) from glycolysis is used by the cytosolic enzyme glycerol-3-phosphate dehydrogenase [NAD(+)] to synthesize sn-glycerol 3-phosphate. Second, the mitochondrial outer membrane enzyme glycerol-3-phosphate acyltransferase esterifies an acyl-group to the sn-1 position of sn-glycerol 3-phosphate to form 1-acyl-sn-glycerol 3-phosphate (lysophosphatidic acid or LPA). Third, the enzyme 1-acyl-sn-glycerol-3-phosphate acyltransferase converts LPA into phosphatidic acid (PA or 1,2-diacyl-sn-glycerol 3-phosphate) by esterifying an acyl-group to the sn-2 position of the glycerol backbone. PA is then transferred to the inner mitochondrial membrane to continue cardiolipin synthesis. Fourth, magnesium-dependent phosphatidate cytidylyltransferase catalyzes the conversion of PA into CDP-diacylglycerol. Fifth, CDP-diacylglycerol--glycerol-3-phosphate 3-phosphatidyltransferase synthesizes phosphatidylglycerophosphate (PGP). Sixth, phosphatidylglycerophosphatase and protein-tyrosine phosphatase dephosphorylates PGP to form phosphatidylglycerol (PG). Last, cardiolipin synthase catalyzes the synthesis of cardiolipin by transferring a phosphatidyl group from a second CDP-diacylglycerol to PG.

## References
PMID 22409430, PMID 28978773, PMID 26121959, PMID 7906398, PMID 9851916, PMID 24449268